Path2Models BMID000000142624: Citrate cycle (TCA cycle)
Organism: Corynebacterium callunae DSM 20147
24 reactions and 19 genes.
The model assigns no subsystems; reactions are grouped by the KEGG pathway of their KEGG reaction, so a group may be only a fragment of its pathway. Arrows are two-way because the pipeline did not curate directions.

1. oxalosuccinate carboxy-lyase (2-oxoglutarate-forming), EC 1.1.1.41, 1.1.1.42, 4.1.1.-
   H(+) + oxalatosuccinate(3-) <=> CO(2) + 2-oxoglutarate  (intracellular)
   Genes: H924_03070

2. Isocitrate:NAD+ oxidoreductase (decarboxylating), EC 1.1.1.286, 1.1.1.41
   NAD(+) + isocitrate(3-) <=> NADH(2-) + CO(2) + 2-oxoglutarate  (intracellular)
   Genes: H924_03070

3. 2-oxoglutarate:ferredoxin oxidoreductase (decarboxylating), EC 1.2.7.3
   2 H(+) + CO(2) + 2 reduced ferredoxin + succinyl-CoA(5-) <=> CoA + 2 oxidized ferredoxin + 2-oxoglutarate  (intracellular)
   Genes: H924_01610 or H924_03190 or H924_09300

4. R00621, EC 1.2.4.2
   2 H(+) + 2-oxoglutarate + Thiamine diphosphate <=> CO(2) + 3-Carboxy-1-hydroxypropyl-ThPP  (intracellular)
   Genes: H924_01610 or H924_03190 or H924_09300

5. R03316, EC 1.2.4.2
   [Dihydrolipoyllysine-residue succinyltransferase] S-succinyldihydrolipoyllysine + Thiamine diphosphate <=> 3-Carboxy-1-hydroxypropyl-ThPP + Enzyme N6-(lipoyl)lysine  (intracellular)
   Genes: H924_01610 or H924_03190 or H924_09300

6. R03270, EC 1.2.4.1
   H(+) + [Dihydrolipoyllysine-residue acetyltransferase] S-acetyldihydrolipoyllysine + Thiamine diphosphate <=> 2-Hydroxyethyl-ThPP + Enzyme N6-(lipoyl)lysine  (intracellular)
   Genes: H924_09455 or H924_01610 or H924_03190

7. pyruvate:thiamin diphosphate acetaldehydetransferase (decarboxylating), EC 1.2.4.1, 2.2.1.6, 4.1.1.1
   H(+) + H(+) + pyruvate + Thiamine diphosphate <=> CO(2) + 2-Hydroxyethyl-ThPP  (intracellular)
   Genes: H924_09455 or H924_05895 or H924_05900 or H924_01610 or H924_03190

8. GTP:oxaloacetate carboxy-lyase (adding GTP;phosphoenolpyruvate-forming), EC 4.1.1.32
   H(+) + oxaloacetate + GTP <=> CO(2) + GDP(2-) + phosphoenolpyruvate  (intracellular)
   Genes: H924_12030 or H924_07495

9. ITP:oxaloacetate carboxy-lyase (adding ITP; phosphoenolpyruvate-forming), EC 4.1.1.32, 4.1.1.49
   H(+) + CO(2) + phosphoenolpyruvate + IDP <=> ITP(3-) + oxaloacetate  (intracellular)
   Genes: H924_12030 or H924_07495

10. Succinate:CoA ligase (IDP-forming), EC 6.2.1.4
   H(+) + phosphate + IDP + succinyl-CoA(5-) <=> CoA + succinate(2-) + ITP(3-)  (intracellular)
   Genes: H924_10750 or H924_10755

11. Succinate:CoA ligase (ADP-forming), EC 6.2.1.4, 6.2.1.5
   ADP + phosphate + succinyl-CoA(5-) <=> CoA + succinate(2-) + ATP  (intracellular)
   Genes: H924_10750 or H924_10755

12. Succinate:CoA ligase (GDP-forming), EC 6.2.1.4
   H(+) + CoA + succinate(2-) + GTP <=> GDP(2-) + phosphate + succinyl-CoA(5-)  (intracellular)
   Genes: H924_10750 or H924_10755

13. succinyl-CoA:enzyme N6-(dihydrolipoyl)lysine S-succinyltransferase, EC 2.3.1.61
   dihydrolipoylprotein + succinyl-CoA(5-) <=> CoA + [Dihydrolipoyllysine-residue succinyltransferase] S-succinyldihydrolipoyllysine  (intracellular)
   Genes: H924_09300 or H924_01610 or H924_03190

14. Succinate:ubiquinone oxidoreductase, EC 1.3.5.1
   succinate(2-) + Ubiquinone <=> Ubiquinol + fumarate(2-)  (intracellular)
   Genes: H924_01635 or H924_01640 or H924_01645

15. (S)-malate hydro-lyase (fumarate-forming), EC 4.2.1.2
   H2O + fumarate(2-) <=> (S)-malate  (intracellular)
   Genes: H924_04735

16. (S)-malate:NAD+ oxidoreductase, EC 1.1.1.299, 1.1.1.37, 1.1.1.38
   H(+) + NADH(2-) + oxaloacetate <=> NAD(+) + (S)-malate  (intracellular)
   Genes: H924_10025

17. enzyme N6-(dihydrolipoyl)lysine:NAD+ oxidoreductase, EC 1.8.1.4
   H(+) + NADH(2-) + Enzyme N6-(lipoyl)lysine <=> dihydrolipoylprotein + NAD(+)  (intracellular)
   Genes: H924_01610 or H924_03190 or H924_09300 or H924_09455

18. acetyl-CoA:enzyme N6-(dihydrolipoyl)lysine S-acetyltransferase, EC 2.3.1.12
   dihydrolipoylprotein + acetyl-CoA(4-) <=> CoA + [Dihydrolipoyllysine-residue acetyltransferase] S-acetyldihydrolipoyllysine  (intracellular)
   Genes: H924_01610 or H924_03190 or H924_09455

19. acetyl-CoA:oxaloacetate C-acetyltransferase (thioester-hydrolysing), EC 2.3.3.1, 2.3.3.3, 4.1.3.7
   H2O + acetyl-CoA(4-) + oxaloacetate <=> H(+) + CoA + citrate  (intracellular)
   Genes: H924_03995 or H924_04130

20. acetyl-CoA:oxaloacetate C-acetyltransferase [(pro-S)-carboxymethyl-forming, ADP-phosphorylating], EC 2.3.3.8, 4.1.3.6
   CoA + citrate + ATP <=> acetyl-CoA(4-) + oxaloacetate + ADP + phosphate  (intracellular)
   Genes: H924_03995 or H924_04130

21. pyruvate:ferredoxin 2-oxidoreductase (CoA-acetylating), EC 1.2.7.-, 1.2.7.1
   H(+) + CO(2) + reduced ferredoxin + acetyl-CoA(4-) <=> CoA + oxidized ferredoxin + pyruvate  (intracellular)
   Genes: H924_01610 or H924_03190 or H924_09455

22. Pyruvate:carbon-dioxide ligase (ADP-forming), EC 6.4.1.1
   pyruvate + ATP + bicarbonate <=> H(+) + oxaloacetate + ADP + phosphate  (intracellular)
   Genes: H924_03195

23. ATP:oxaloacetate carboxy-lyase (transphosphorylating;phosphoenolpyruvate-forming), EC 4.1.1.49
   CO(2) + ADP + phosphoenolpyruvate <=> ATP + oxaloacetate  (intracellular)
   Genes: H924_07495 or H924_12030

24. Isocitrate:NADP+ oxidoreductase, EC 1.1.1.42
   H(+) + oxalatosuccinate(3-) + NADPH <=> NADP(+) + isocitrate(3-)  (intracellular)
   Genes: H924_03070